iMK_draft04 (jdtibochab/sensitivityAnalysis): Sphingolipid metabolism
Organism: an organism or community that the file does not name
7 reactions and 9 genes.
The model file names no subsystems; reactions are grouped by the subsystem or pathway that their identifiers have in BiGG, VMH, KEGG or MetaCyc, so a group may be only a fragment of its pathway.

1. Serine C palmitoyltransferase (SERPT), EC 2.3.1.50
   H+ + L-Serine + Palmitoyl-CoA (n-C16:0CoA) => 3 Dehydrosphinganine C18H38NO2 + CO2 + Coenzyme A  (cytosol)
   Genes: CylT010216-RA and CylT010173-RA
   Note: Reaction included by getModelFromHomology

2. 3 Dehydrosphinganine reductase (3DSPHR), EC 1.1.1.102
   3 Dehydrosphinganine C18H38NO2 + H+ + Nicotinamide adenine dinucleotide phosphate - reduced => Nicotinamide adenine dinucleotide phosphate + Sphinganine C18H40NO2  (cytosol)
   Genes: CylT025977-RA

3. Sphingolipid long chain base kinase  sphinganine (SLCBK1), EC 2.7.1.91
   ATP C10H12N5O13P3 + Sphinganine C18H40NO2 => ADP C10H12N5O10P2 + H+ + Sphinganine 1 phosphate C18H39NO5P  (cytosol)
   Genes: CylT001004-RA
   Note: Reaction included by getModelFromHomology

4. Dihydroeramide synthase (Sphinganine:n-18C) (DHCERS18_c)
   Octadecanoyl-coa + Sphinganine C18H40NO2 => Coenzyme A + H+ + N-octadecanoylsphinganine  (cytosol)
   Genes: CylT010018-RA or CylT027811-RA or CylT029374-RA
   Note: Reaction included by getModelFromHomology

5. Dihydroceramide delta 4 desaturase (Sphingosine:n-18C forming) (DHCERD4DS_c)
   N-octadecanoylsphinganine + Nicotinamide adenine dinucleotide => H+ + N-octadecanoylsphingosine + Nicotinamide adenine dinucleotide - reduced  (cytosol)
   Genes: CylT019346-RA
   Note: Reaction included by getModelFromHomology

6. Ceramide delta 8 desaturase (d18:2:n-18C) (CERD8DS_c)
   2 Ferricytochrome b5 + 2 H2O + N-(octadecanoyl)-sphinga-4,8-dienine <=> 2 Ferrocytochrome b5 + 2 H+ + N-octadecanoylsphingosine + O2  (cytosol)
   Genes: CylT020363-RA
   Note: Reaction included by getModelFromHomology

7. Sphingosine kinase (SPHK21c), EC 2.7.1.91
   ATP C10H12N5O13P3 + Sphingosine cytosol => ADP C10H12N5O10P2 + H+ + Sphingosine 1-phosphate  (cytosol)
   Genes: CylT001004-RA
   Note: Reaction included by getModelFromHomology

Genes: CylT010216-RA, CylT010173-RA, CylT001004-RA, CylT010018-RA, CylT027811-RA, CylT029374-RA, CylT019346-RA, CylT020363-RA, CylT025977-RA